Bacteria_sp_5 (MetabioinfomicsLab/Sanguineti_2025_code): seed.pwy648
Organism: an organism or community that the file does not name
5 reactions and 3 genes.

- Phosphate + Acetyl-CoA <=> CoA + Acetylphosphate in the cytosol. acetyl-CoA:phosphate acetyltransferase (EC 2.3.1.8), encoded by mca_mca_bin_89263_contig_92756_328_1317. KEGG R00230; MetaNetX MNXR103319.
- ATP + Glycerol => H+ + ADP + Glycerol-3-phosphate in the cytosol. ATP:glycerol 3-phosphotransferase (EC 2.7.1.30), encoded by mca_mca_bin_89263_contig_44008_2903_1434. KEGG R00847; MetaNetX MNXR100348.
- Glyceraldehyde3-phosphate <=> Glycerone-phosphate in the cytosol. D-glyceraldehyde-3-phosphate aldose-ketose-isomerase (EC 5.3.1.1), encoded by mca_mca_bin_89263_contig_71911_12_755. KEGG R01015; MetaNetX MNXR104918.
- NADP + Shikimate <=> H+ + NADPH + 3-Dehydroshikimate in the cytosol. Shikimate:NADP+ 3-oxidoreductase (EC 1.1.1.25), no gene assigned. KEGG R02413; MetaNetX MNXR104378.
- NADP + Shikimate <=> H+ + NADPH + 5-Dehydroshikimate in the cytosol. Shikimate:NADP+ 5-oxidoreductase (EC 1.1.1.25), no gene assigned.